Transport, ABC system in an organism or community that the file does not name
Subsystem of SRR9274755.asm1 (Gibbons-Lab/2021_microbiome_course_data), a genome-scale metabolic model of an organism or community that the file does not name. It holds 4 reactions and 4 genes.
The model file names no subsystems; reactions are grouped by the subsystem or pathway that their identifiers have in BiGG, VMH, KEGG or MetaCyc, so a group may be only a fragment of its pathway.

1. GABA transport via ABC system  periplasm
   4-Aminobutanoate [periplasm] + ATP [cytosol] + H2O [cytosol] → 4-Aminobutanoate [cytosol] + ADP [cytosol] + H+ [cytosol] + Phosphate [cytosol]
   Genes: k141_125_4

2. Carnosine transport via ABC system  periplasm
   ATP [cytosol] + L-Carnosine [periplasm] + H2O [cytosol] → ADP [cytosol] + L-Carnosine [cytosol] + H+ [cytosol] + Phosphate [cytosol]

3. Phenylacetaldehyde transport via ABC system  periplasm
   ATP [cytosol] + H2O [cytosol] + Phenylacetaldehyde [periplasm] → ADP [cytosol] + H+ [cytosol] + Phenylacetaldehyde [cytosol] + Phosphate [cytosol]
   Genes: k141_65_100

4. Siroheme transport via ABC system  periplasm to cytosol
   ATP [cytosol] + H2O [cytosol] + Siroheme [periplasm] → ADP [cytosol] + H+ [cytosol] + Phosphate [cytosol] + Siroheme [cytosol]
   Genes: k141_112_180 and k141_38_49

Genes: k141_125_4, k141_65_100, k141_112_180, k141_38_49